A KEGG organism pathway
Organism: Melaminivora jejuensis (Prokaryotes > Bacteria > Betaproteobacteria > Melaminivora) (part 1 of 7)
The steps and any description are KEGG's general ones. This genome's genes are matched to them by orthology.

Reaction sequence 1:
(1) Acetyl-[acyl-carrier protein] + Malonyl-[acyl-carrier protein] <=> Acetoacetyl-[acp]. Acetyl-[acyl-carrier protein] + Malonyl-[acyl-carrier protein] <=> Acetoacetyl-[acp] + CO2 + Acyl-carrier protein (R04355, EC 2.3.1.179, 2.3.1.41). Catalysed by 3-oxoacyl-[acyl-carrier-protein] synthase I: LVC68_00400, fabB (LVC68_14665); 3-oxoacyl-[acyl-carrier-protein] synthase II: fabF (LVC68_11835).
(2) Acetoacetyl-[acp] <=> (3R)-3-Hydroxybutanoyl-[acyl-carrier protein]. (3R)-3-Hydroxybutanoyl-[acyl-carrier protein] + NADP+ <=> Acetoacetyl-[acp] + NADPH + H+ (R04533, EC 1.1.1.100). Catalysed by 3-oxoacyl-[acyl-carrier protein] reductase: fabG (LVC68_00415), LVC68_05305, fabG (LVC68_11845).
(3) (3R)-3-Hydroxybutanoyl-[acyl-carrier protein] <=> But-2-enoyl-[acyl-carrier protein]. (3R)-3-Hydroxybutanoyl-[acyl-carrier protein] <=> But-2-enoyl-[acyl-carrier protein] + H2O (R04428, EC 4.2.1.59). Catalysed by 3-hydroxyacyl-[acyl-carrier protein] dehydratase / trans-2-decenoyl-[acyl-carrier protein] isomerase: fabA (LVC68_14670); 3-hydroxyacyl-[acyl-carrier-protein] dehydratase: fabZ (LVC68_08025).
(4) But-2-enoyl-[acyl-carrier protein] <=> Butyryl-[acp]. Butyryl-[acp] + NAD+ <=> But-2-enoyl-[acyl-carrier protein] + NADH + H+ (R04429, EC 1.3.1.9). Catalysed by enoyl-[acyl-carrier protein] reductase I: fabI (LVC68_02335), fabI (LVC68_06875). Alternatively: Butyryl-[acp] + NADP+ <=> But-2-enoyl-[acyl-carrier protein] + NADPH + H+ (R04430, EC 1.3.1.10). Catalysed by enoyl-[acyl-carrier protein] reductase I: fabI.
(5) Butyryl-[acp] + Malonyl-[acyl-carrier protein] <=> 3-Oxohexanoyl-[acp]. Butyryl-[acp] + Malonyl-[acyl-carrier protein] <=> 3-Oxohexanoyl-[acp] + CO2 + Acyl-carrier protein (R04952, EC 2.3.1.179, 2.3.1.41). Catalysed by 3-oxoacyl-[acyl-carrier-protein] synthase I: LVC68_00400, fabB; 3-oxoacyl-[acyl-carrier-protein] synthase II: fabF.
(6) 3-Oxohexanoyl-[acp] <=> (3R)-3-Hydroxyhexanoyl-[acyl-carrier protein]. (3R)-3-Hydroxyhexanoyl-[acyl-carrier protein] + NADP+ <=> 3-Oxohexanoyl-[acp] + NADPH + H+ (R04953, EC 1.1.1.100). Catalysed by 3-oxoacyl-[acyl-carrier protein] reductase: fabG, LVC68_05305.
(7) (3R)-3-Hydroxyhexanoyl-[acyl-carrier protein] <=> trans-Hex-2-enoyl-[acp]. (3R)-3-Hydroxyhexanoyl-[acyl-carrier protein] <=> trans-Hex-2-enoyl-[acp] + H2O (R04954, EC 4.2.1.59). Catalysed by 3-hydroxyacyl-[acyl-carrier protein] dehydratase / trans-2-decenoyl-[acyl-carrier protein] isomerase: fabA; 3-hydroxyacyl-[acyl-carrier-protein] dehydratase: fabZ.
(8) trans-Hex-2-enoyl-[acp] <=> Hexanoyl-[acp]. Hexanoyl-[acp] + NAD+ <=> trans-Hex-2-enoyl-[acp] + NADH + H+ (R04955, EC 1.3.1.9). Catalysed by enoyl-[acyl-carrier protein] reductase I: fabI. Alternatively: Hexanoyl-[acp] + NADP+ <=> trans-Hex-2-enoyl-[acp] + NADPH + H+ (R04956, EC 1.3.1.10). Catalysed by enoyl-[acyl-carrier protein] reductase I: fabI.
(9) Hexanoyl-[acp] + Malonyl-[acyl-carrier protein] <=> 3-Oxooctanoyl-[acp]. Hexanoyl-[acp] + Malonyl-[acyl-carrier protein] <=> 3-Oxooctanoyl-[acp] + CO2 + Acyl-carrier protein (R04957, EC 2.3.1.179, 2.3.1.41). Catalysed by 3-oxoacyl-[acyl-carrier-protein] synthase I: LVC68_00400, fabB; 3-oxoacyl-[acyl-carrier-protein] synthase II: fabF.
(10) 3-Oxooctanoyl-[acp] <=> (3R)-3-Hydroxyoctanoyl-[acyl-carrier protein]. (3R)-3-Hydroxyoctanoyl-[acyl-carrier protein] + NADP+ <=> 3-Oxooctanoyl-[acp] + NADPH + H+ (R04536, EC 1.1.1.100). Catalysed by 3-oxoacyl-[acyl-carrier protein] reductase: fabG, LVC68_05305.
(11) (3R)-3-Hydroxyoctanoyl-[acyl-carrier protein] <=> trans-Oct-2-enoyl-[acp]. (3R)-3-Hydroxyoctanoyl-[acyl-carrier protein] <=> trans-Oct-2-enoyl-[acp] + H2O (R04537, EC 4.2.1.59). Catalysed by 3-hydroxyacyl-[acyl-carrier protein] dehydratase / trans-2-decenoyl-[acyl-carrier protein] isomerase: fabA; 3-hydroxyacyl-[acyl-carrier-protein] dehydratase: fabZ.
(12) trans-Oct-2-enoyl-[acp] <=> Octanoyl-[acp]. Octanoyl-[acp] + NAD+ <=> trans-Oct-2-enoyl-[acp] + NADH + H+ (R04958, EC 1.3.1.9). Catalysed by enoyl-[acyl-carrier protein] reductase I: fabI. Alternatively: Octanoyl-[acp] + NADP+ <=> trans-Oct-2-enoyl-[acp] + NADPH + H+ (R04959, EC 1.3.1.10). Catalysed by enoyl-[acyl-carrier protein] reductase I: fabI.
(13) Octanoyl-[acp] + Malonyl-[acyl-carrier protein] <=> 3-Oxodecanoyl-[acp]. Octanoyl-[acp] + Malonyl-[acyl-carrier protein] <=> 3-Oxodecanoyl-[acp] + CO2 + Acyl-carrier protein (R04960, EC 2.3.1.179, 2.3.1.41). Catalysed by 3-oxoacyl-[acyl-carrier-protein] synthase I: LVC68_00400, fabB; 3-oxoacyl-[acyl-carrier-protein] synthase II: fabF.
(14) 3-Oxodecanoyl-[acp] <=> (3R)-3-Hydroxydecanoyl-[acyl-carrier protein]. (3R)-3-Hydroxydecanoyl-[acyl-carrier protein] + NADP+ <=> 3-Oxodecanoyl-[acp] + NADPH (R04534, EC 1.1.1.100). Catalysed by 3-oxoacyl-[acyl-carrier protein] reductase: fabG, LVC68_05305.
(15) (3R)-3-Hydroxydecanoyl-[acyl-carrier protein] <=> trans-Dec-2-enoyl-[acp]. (3R)-3-Hydroxydecanoyl-[acyl-carrier protein] <=> trans-Dec-2-enoyl-[acp] + H2O (R04535, EC 4.2.1.59). Catalysed by 3-hydroxyacyl-[acyl-carrier protein] dehydratase / trans-2-decenoyl-[acyl-carrier protein] isomerase: fabA; 3-hydroxyacyl-[acyl-carrier-protein] dehydratase: fabZ.
(16) trans-Dec-2-enoyl-[acp] <=> Decanoyl-[acp]. Decanoyl-[acp] + NAD+ <=> trans-Dec-2-enoyl-[acp] + NADH + H+ (R04961, EC 1.3.1.9). Catalysed by enoyl-[acyl-carrier protein] reductase I: fabI. Alternatively: Decanoyl-[acp] + NADP+ <=> trans-Dec-2-enoyl-[acp] + NADPH + H+ (R04962, EC 1.3.1.10). Catalysed by enoyl-[acyl-carrier protein] reductase I: fabI.
(17) Decanoyl-[acp] + Malonyl-[acyl-carrier protein] <=> 3-Oxododecanoyl-[acp]. Decanoyl-[acp] + Malonyl-[acyl-carrier protein] <=> 3-Oxododecanoyl-[acp] + CO2 + Acyl-carrier protein (R04963, EC 2.3.1.179, 2.3.1.41). Catalysed by 3-oxoacyl-[acyl-carrier-protein] synthase I: LVC68_00400, fabB; 3-oxoacyl-[acyl-carrier-protein] synthase II: fabF.
(18) 3-Oxododecanoyl-[acp] <=> (3R)-3-Hydroxydodecanoyl-[acyl-carrier protein]. (3R)-3-Hydroxydodecanoyl-[acyl-carrier protein] + NADP+ <=> 3-Oxododecanoyl-[acp] + NADPH + H+ (R04964, EC 1.1.1.100). Catalysed by 3-oxoacyl-[acyl-carrier protein] reductase: fabG, LVC68_05305.
(19) (3R)-3-Hydroxydodecanoyl-[acyl-carrier protein] <=> trans-Dodec-2-enoyl-[acp]. (3R)-3-Hydroxydodecanoyl-[acyl-carrier protein] <=> trans-Dodec-2-enoyl-[acp] + H2O (R04965, EC 4.2.1.59). Catalysed by 3-hydroxyacyl-[acyl-carrier protein] dehydratase / trans-2-decenoyl-[acyl-carrier protein] isomerase: fabA; 3-hydroxyacyl-[acyl-carrier-protein] dehydratase: fabZ.
(20) trans-Dodec-2-enoyl-[acp] <=> Dodecanoyl-[acyl-carrier protein]. Dodecanoyl-[acyl-carrier protein] + NAD+ <=> trans-Dodec-2-enoyl-[acp] + NADH + H+ (R04724, EC 1.3.1.9). Catalysed by enoyl-[acyl-carrier protein] reductase I: fabI. Alternatively: Dodecanoyl-[acyl-carrier protein] + NADP+ <=> trans-Dodec-2-enoyl-[acp] + NADPH + H+ (R04725, EC 1.3.1.10). Catalysed by enoyl-[acyl-carrier protein] reductase I: fabI.
(21) Dodecanoyl-[acyl-carrier protein] + Malonyl-[acyl-carrier protein] <=> 3-Oxotetradecanoyl-[acp]. Dodecanoyl-[acyl-carrier protein] + Malonyl-[acyl-carrier protein] <=> 3-Oxotetradecanoyl-[acp] + CO2 + Acyl-carrier protein (R04726, EC 2.3.1.179, 2.3.1.41). Catalysed by 3-oxoacyl-[acyl-carrier-protein] synthase I: LVC68_00400, fabB; 3-oxoacyl-[acyl-carrier-protein] synthase II: fabF.
(22) 3-Oxotetradecanoyl-[acp] <=> (3R)-3-Hydroxytetradecanoyl-[acyl-carrier protein]. (3R)-3-Hydroxytetradecanoyl-[acyl-carrier protein] + NADP+ <=> 3-Oxotetradecanoyl-[acp] + NADPH + H+ (R04566, EC 1.1.1.100). Catalysed by 3-oxoacyl-[acyl-carrier protein] reductase: fabG, LVC68_05305.
(23) (3R)-3-Hydroxytetradecanoyl-[acyl-carrier protein] <=> trans-Tetradec-2-enoyl-[acp]. (3R)-3-Hydroxytetradecanoyl-[acyl-carrier protein] <=> trans-Tetradec-2-enoyl-[acp] + H2O (R04568, EC 4.2.1.59). Catalysed by 3-hydroxyacyl-[acyl-carrier protein] dehydratase / trans-2-decenoyl-[acyl-carrier protein] isomerase: fabA; 3-hydroxyacyl-[acyl-carrier-protein] dehydratase: fabZ.
(24) trans-Tetradec-2-enoyl-[acp] <=> Tetradecanoyl-[acp]. Tetradecanoyl-[acp] + NAD+ <=> trans-Tetradec-2-enoyl-[acp] + NADH + H+ (R04966, EC 1.3.1.9). Catalysed by enoyl-[acyl-carrier protein] reductase I: fabI. Alternatively: Tetradecanoyl-[acp] + NADP+ <=> trans-Tetradec-2-enoyl-[acp] + NADPH + H+ (R04967, EC 1.3.1.10). Catalysed by enoyl-[acyl-carrier protein] reductase I: fabI.
(25) Tetradecanoyl-[acp] + Malonyl-[acyl-carrier protein] <=> 3-Oxohexadecanoyl-[acp]. Tetradecanoyl-[acp] + Malonyl-[acyl-carrier protein] <=> 3-Oxohexadecanoyl-[acp] + CO2 + Acyl-carrier protein (R04968, EC 2.3.1.179, 2.3.1.41). Catalysed by 3-oxoacyl-[acyl-carrier-protein] synthase I: LVC68_00400, fabB; 3-oxoacyl-[acyl-carrier-protein] synthase II: fabF.
(26) 3-Oxohexadecanoyl-[acp] <=> (3R)-3-Hydroxypalmitoyl-[acyl-carrier protein]. (3R)-3-Hydroxypalmitoyl-[acyl-carrier protein] + NADP+ <=> 3-Oxohexadecanoyl-[acp] + NADPH + H+ (R04543, EC 1.1.1.100). Catalysed by 3-oxoacyl-[acyl-carrier protein] reductase: fabG, LVC68_05305.
(27) (3R)-3-Hydroxypalmitoyl-[acyl-carrier protein] <=> trans-Hexadec-2-enoyl-[acp]. (3R)-3-Hydroxypalmitoyl-[acyl-carrier protein] <=> trans-Hexadec-2-enoyl-[acp] + H2O (R04544, EC 4.2.1.59). Catalysed by 3-hydroxyacyl-[acyl-carrier protein] dehydratase / trans-2-decenoyl-[acyl-carrier protein] isomerase: fabA; 3-hydroxyacyl-[acyl-carrier-protein] dehydratase: fabZ.
(28) trans-Hexadec-2-enoyl-[acp] <=> Hexadecanoyl-[acp]. Hexadecanoyl-[acp] + NAD+ <=> trans-Hexadec-2-enoyl-[acp] + NADH + H+ (R04969, EC 1.3.1.9). Catalysed by enoyl-[acyl-carrier protein] reductase I: fabI. Alternatively: Hexadecanoyl-[acp] + NADP+ <=> trans-Hexadec-2-enoyl-[acp] + NADPH + H+ (R04970, EC 1.3.1.10). Catalysed by enoyl-[acyl-carrier protein] reductase I: fabI.

Reaction sequence 2:
(1) Palmitoyl-CoA <=> trans-Hexadec-2-enoyl-CoA. Palmitoyl-CoA + FAD <=> trans-Hexadec-2-enoyl-CoA + FADH2 (R01279, EC 1.3.8.7, 1.3.8.8). Catalysed by acyl-CoA dehydrogenase: LVC68_00325, LVC68_00525, LVC68_04885, LVC68_07170, LVC68_16675; long-chain-acyl-CoA dehydrogenase: LVC68_04925.
(2) trans-Hexadec-2-enoyl-CoA <=> (S)-3-Hydroxyhexadecanoyl-CoA. (S)-3-Hydroxyhexadecanoyl-CoA <=> trans-Hexadec-2-enoyl-CoA + H2O (R04738, EC 4.2.1.17). Catalysed by enoyl-CoA hydratase: LVC68_03265; 3-hydroxyacyl-CoA dehydrogenase / enoyl-CoA hydratase / 3-hydroxybutyryl-CoA epimerase: LVC68_04915.
(3) (S)-3-Hydroxyhexadecanoyl-CoA <=> 3-Oxopalmitoyl-CoA. (S)-3-Hydroxyhexadecanoyl-CoA + NAD+ <=> 3-Oxopalmitoyl-CoA + NADH + H+ (R04737, EC 1.1.1.35). Catalysed by 3-hydroxyacyl-CoA dehydrogenase / enoyl-CoA hydratase / 3-hydroxybutyryl-CoA epimerase: LVC68_04915; 3-hydroxyacyl-CoA dehydrogenase: LVC68_02860, LVC68_06415, LVC68_14190.
(4) 3-Oxopalmitoyl-CoA <=> Tetradecanoyl-CoA + Acetyl-CoA. Tetradecanoyl-CoA + Acetyl-CoA <=> CoA + 3-Oxopalmitoyl-CoA (R03991, EC 2.3.1.16). Catalysed by acetyl-CoA acyltransferase: LVC68_14180.
(5) Tetradecanoyl-CoA <=> trans-Tetradec-2-enoyl-CoA. Tetradecanoyl-CoA + FAD <=> trans-Tetradec-2-enoyl-CoA + FADH2 (R03990, EC 1.3.8.7, 1.3.8.8). Catalysed by acyl-CoA dehydrogenase: LVC68_00325, LVC68_00525, LVC68_04885, LVC68_07170, LVC68_16675; long-chain-acyl-CoA dehydrogenase: LVC68_04925.
(6) trans-Tetradec-2-enoyl-CoA <=> (S)-3-Hydroxytetradecanoyl-CoA. (S)-3-Hydroxytetradecanoyl-CoA <=> trans-Tetradec-2-enoyl-CoA + H2O (R04740, EC 4.2.1.17). Catalysed by enoyl-CoA hydratase: LVC68_03265; 3-hydroxyacyl-CoA dehydrogenase / enoyl-CoA hydratase / 3-hydroxybutyryl-CoA epimerase: LVC68_04915.
(7) (S)-3-Hydroxytetradecanoyl-CoA <=> 3-Oxotetradecanoyl-CoA. (S)-3-Hydroxytetradecanoyl-CoA + NAD+ <=> 3-Oxotetradecanoyl-CoA + NADH (R04739, EC 1.1.1.35). Catalysed by 3-hydroxyacyl-CoA dehydrogenase / enoyl-CoA hydratase / 3-hydroxybutyryl-CoA epimerase: LVC68_04915; 3-hydroxyacyl-CoA dehydrogenase: LVC68_02860, LVC68_06415, LVC68_14190.
(8) 3-Oxotetradecanoyl-CoA <=> Lauroyl-CoA + Acetyl-CoA. Lauroyl-CoA + Acetyl-CoA <=> CoA + 3-Oxotetradecanoyl-CoA (R03858, EC 2.3.1.16). Catalysed by acetyl-CoA acyltransferase: LVC68_14180.
(9) Lauroyl-CoA <=> 2-trans-Dodecenoyl-CoA. Lauroyl-CoA + FAD <=> 2-trans-Dodecenoyl-CoA + FADH2 (R03857, EC 1.3.8.7, 1.3.8.8). Catalysed by acyl-CoA dehydrogenase: LVC68_00325, LVC68_00525, LVC68_04885, LVC68_07170, LVC68_16675; long-chain-acyl-CoA dehydrogenase: LVC68_04925.
(10) 2-trans-Dodecenoyl-CoA <=> (S)-3-Hydroxydodecanoyl-CoA. (S)-3-Hydroxydodecanoyl-CoA <=> 2-trans-Dodecenoyl-CoA + H2O (R04170, EC 4.2.1.17). Catalysed by enoyl-CoA hydratase: LVC68_03265; 3-hydroxyacyl-CoA dehydrogenase / enoyl-CoA hydratase / 3-hydroxybutyryl-CoA epimerase: LVC68_04915.
(11) (S)-3-Hydroxydodecanoyl-CoA <=> 3-Oxododecanoyl-CoA. (S)-3-Hydroxydodecanoyl-CoA + NAD+ <=> 3-Oxododecanoyl-CoA + NADH + H+ (R04741, EC 1.1.1.35). Catalysed by 3-hydroxyacyl-CoA dehydrogenase / enoyl-CoA hydratase / 3-hydroxybutyryl-CoA epimerase: LVC68_04915; 3-hydroxyacyl-CoA dehydrogenase: LVC68_02860, LVC68_06415, LVC68_14190.
(12) 3-Oxododecanoyl-CoA <=> Decanoyl-CoA + Acetyl-CoA. Decanoyl-CoA + Acetyl-CoA <=> CoA + 3-Oxododecanoyl-CoA (R04742, EC 2.3.1.16). Catalysed by acetyl-CoA acyltransferase: LVC68_14180.
(13) Decanoyl-CoA <=> trans-Dec-2-enoyl-CoA. Decanoyl-CoA + FAD <=> trans-Dec-2-enoyl-CoA + FADH2 (R04754, EC 1.3.8.7, 1.3.8.8). Catalysed by acyl-CoA dehydrogenase: LVC68_00325, LVC68_00525, LVC68_04885, LVC68_07170, LVC68_16675; long-chain-acyl-CoA dehydrogenase: LVC68_04925.
(14) trans-Dec-2-enoyl-CoA <=> (S)-Hydroxydecanoyl-CoA. (S)-Hydroxydecanoyl-CoA <=> trans-Dec-2-enoyl-CoA + H2O (R04744, EC 4.2.1.17). Catalysed by enoyl-CoA hydratase: LVC68_03265; 3-hydroxyacyl-CoA dehydrogenase / enoyl-CoA hydratase / 3-hydroxybutyryl-CoA epimerase: LVC68_04915.
(15) (S)-Hydroxydecanoyl-CoA <=> 3-Oxodecanoyl-CoA. (S)-Hydroxydecanoyl-CoA + NAD+ <=> 3-Oxodecanoyl-CoA + NADH + H+ (R04743, EC 1.1.1.35). Catalysed by 3-hydroxyacyl-CoA dehydrogenase: LVC68_02860, LVC68_06415, LVC68_14190.
(16) 3-Oxodecanoyl-CoA <=> Octanoyl-CoA + Acetyl-CoA. Octanoyl-CoA + Acetyl-CoA <=> CoA + 3-Oxodecanoyl-CoA (R03778, EC 2.3.1.16). Catalysed by acetyl-CoA acyltransferase: LVC68_14180.
(17) Octanoyl-CoA <=> trans-Oct-2-enoyl-CoA. Octanoyl-CoA + FAD <=> trans-Oct-2-enoyl-CoA + FADH2 (R03777, EC 1.3.8.7, 1.3.8.8). Catalysed by acyl-CoA dehydrogenase: LVC68_00325, LVC68_00525, LVC68_04885, LVC68_07170, LVC68_16675; long-chain-acyl-CoA dehydrogenase: LVC68_04925.
(18) trans-Oct-2-enoyl-CoA <=> (S)-3-Hydroxyoctanoyl-CoA. (S)-3-Hydroxyoctanoyl-CoA <=> trans-Oct-2-enoyl-CoA + H2O (R04746, EC 4.2.1.17). Catalysed by enoyl-CoA hydratase: LVC68_03265; 3-hydroxyacyl-CoA dehydrogenase / enoyl-CoA hydratase / 3-hydroxybutyryl-CoA epimerase: LVC68_04915.
(19) (S)-3-Hydroxyoctanoyl-CoA <=> 3-Oxooctanoyl-CoA. (S)-3-Hydroxyoctanoyl-CoA + NAD+ <=> 3-Oxooctanoyl-CoA + NADH + H+ (R04745, EC 1.1.1.35). Catalysed by 3-hydroxyacyl-CoA dehydrogenase / enoyl-CoA hydratase / 3-hydroxybutyryl-CoA epimerase: LVC68_04915; 3-hydroxyacyl-CoA dehydrogenase: LVC68_02860, LVC68_06415, LVC68_14190.
(20) 3-Oxooctanoyl-CoA <=> Hexanoyl-CoA + Acetyl-CoA. Hexanoyl-CoA + Acetyl-CoA <=> CoA + 3-Oxooctanoyl-CoA (R04747, EC 2.3.1.16). Catalysed by acetyl-CoA acyltransferase: LVC68_14180.
(21) Hexanoyl-CoA <=> trans-Hex-2-enoyl-CoA. Hexanoyl-CoA + FAD <=> trans-Hex-2-enoyl-CoA + FADH2 (R04751, EC 1.3.8.1, 1.3.8.7, 1.3.8.8). Catalysed by butyryl-CoA dehydrogenase: LVC68_02615; acyl-CoA dehydrogenase: LVC68_00325, LVC68_00525, LVC68_04885, LVC68_07170, LVC68_16675; long-chain-acyl-CoA dehydrogenase: LVC68_04925.
(22) trans-Hex-2-enoyl-CoA <=> (S)-Hydroxyhexanoyl-CoA. (S)-Hydroxyhexanoyl-CoA <=> trans-Hex-2-enoyl-CoA + H2O (R04749, EC 4.2.1.17). Catalysed by enoyl-CoA hydratase: LVC68_03265; 3-hydroxyacyl-CoA dehydrogenase / enoyl-CoA hydratase / 3-hydroxybutyryl-CoA epimerase: LVC68_04915.
(23) (S)-Hydroxyhexanoyl-CoA <=> 3-Oxohexanoyl-CoA. (S)-Hydroxyhexanoyl-CoA + NAD+ <=> 3-Oxohexanoyl-CoA + NADH + H+ (R04748, EC 1.1.1.35). Catalysed by 3-hydroxyacyl-CoA dehydrogenase / enoyl-CoA hydratase / 3-hydroxybutyryl-CoA epimerase: LVC68_04915; 3-hydroxyacyl-CoA dehydrogenase: LVC68_02860, LVC68_06415, LVC68_14190.
(24) 3-Oxohexanoyl-CoA <=> Butanoyl-CoA + Acetyl-CoA. Acetyl-CoA + Butanoyl-CoA <=> CoA + 3-Oxohexanoyl-CoA (R01177, EC 2.3.1.16, 2.3.1.9). Catalysed by acetyl-CoA C-acetyltransferase: LVC68_02865, LVC68_04920, LVC68_06420, LVC68_06660, LVC68_09090, LVC68_14755; acetyl-CoA acyltransferase: LVC68_14180.
(25) Butanoyl-CoA <=> Crotonoyl-CoA. Butanoyl-CoA + FAD <=> FADH2 + Crotonoyl-CoA (R01175, EC 1.3.8.1, 1.3.8.7). Catalysed by butyryl-CoA dehydrogenase: LVC68_02615; acyl-CoA dehydrogenase: LVC68_00325, LVC68_00525, LVC68_04885, LVC68_07170, LVC68_16675.
(26) Crotonoyl-CoA <=> (S)-3-Hydroxybutanoyl-CoA. (S)-3-Hydroxybutanoyl-CoA <=> Crotonoyl-CoA + H2O (R03026, EC 4.2.1.17). Catalysed by enoyl-CoA hydratase: LVC68_03265; 3-hydroxyacyl-CoA dehydrogenase / enoyl-CoA hydratase / 3-hydroxybutyryl-CoA epimerase: LVC68_04915.
(27) (S)-3-Hydroxybutanoyl-CoA <=> Acetoacetyl-CoA. (S)-3-Hydroxybutanoyl-CoA + NAD+ <=> Acetoacetyl-CoA + NADH + H+ (R01975, EC 1.1.1.35). Catalysed by 3-hydroxyacyl-CoA dehydrogenase / enoyl-CoA hydratase / 3-hydroxybutyryl-CoA epimerase: LVC68_04915; 3-hydroxyacyl-CoA dehydrogenase: LVC68_02860, LVC68_06415, LVC68_14190.
(28) Acetoacetyl-CoA <=> Acetyl-CoA. 2 Acetyl-CoA <=> CoA + Acetoacetyl-CoA (R00238, EC 2.3.1.16, 2.3.1.9). Catalysed by acetyl-CoA C-acetyltransferase: LVC68_02865, LVC68_04920, LVC68_06420, LVC68_06660, LVC68_09090, LVC68_14755; acetyl-CoA acyltransferase: LVC68_14180.

Reaction sequence 3:
(1) Catechol <=> 2-Hydroxymuconate semialdehyde. Catechol + Oxygen <=> 2-Hydroxymuconate semialdehyde (R00816, EC 1.13.11.2). Catalysed by catechol 2,3-dioxygenase: LVC68_00985.
(2) 2-Hydroxymuconate semialdehyde <=> 2-Hydroxymuconate. 2-Hydroxymuconate semialdehyde + NAD+ + H2O <=> 2-Hydroxymuconate + NADH + H+ (R02762, EC 1.2.1.85). Catalysed by aminomuconate-semialdehyde/2-hydroxymuconate-6-semialdehyde dehydrogenase: LVC68_00995.
(3) 2-Hydroxymuconate <=> gamma-Oxalocrotonate (R03966, EC 5.3.2.6). Catalysed by 4-oxalocrotonate tautomerase: LVC68_01045.
(4) gamma-Oxalocrotonate <=> 2-Hydroxy-2,4-pentadienoate. gamma-Oxalocrotonate <=> 2-Hydroxy-2,4-pentadienoate + CO2 (R02602, EC 4.1.1.77). Catalysed by 2-oxo-3-hexenedioate decarboxylase: dmpH (LVC68_01035).
  Alternative to steps 2-4: 2-Hydroxymuconate semialdehyde <=> 2-Hydroxy-2,4-pentadienoate. 2-Hydroxy-2,4-pentadienoate + Formate <=> 2-Hydroxymuconate semialdehyde + H2O (R02604, EC 3.7.1.9). Catalysed by 2-hydroxymuconate-semialdehyde hydrolase: LVC68_01000.
(5) 2-Hydroxy-2,4-pentadienoate <=> 4-Hydroxy-2-oxopentanoate. 2-Hydroxy-2,4-pentadienoate + H2O <=> 4-Hydroxy-2-oxopentanoate (R02601, EC 4.2.1.80). Catalysed by 2-oxopent-4-enoate/cis-2-oxohex-4-enoate hydratase: dmpE (LVC68_01005).
(6) 4-Hydroxy-2-oxopentanoate <=> Pyruvate + Acetaldehyde. Acetaldehyde + Pyruvate <=> 4-Hydroxy-2-oxopentanoate (R00750, EC 4.1.3.39). Catalysed by 4-hydroxy-2-oxovalerate/4-hydroxy-2-oxohexanoate aldolase: dmpG (LVC68_01015).
(7) Acetaldehyde <=> Acetyl-CoA. Acetaldehyde + CoA + NAD+ <=> Acetyl-CoA + NADH + H+ (R00228, EC 1.2.1.10). Catalysed by acetaldehyde/propanal dehydrogenase: LVC68_01010.
(8) New starting compound: 4-Methylcatechol <=> 2-Hydroxy-5-methyl-cis,cis-muconic semialdehyde. 4-Methylcatechol + Oxygen <=> 2-Hydroxy-5-methyl-cis,cis-muconic semialdehyde (R05295, EC 1.13.11.2). Catalysed by catechol 2,3-dioxygenase: LVC68_00985.
(9) 2-Hydroxy-5-methyl-cis,cis-muconic semialdehyde <=> 2-Hydroxy-5-methyl-cis,cis-muconate. 2-Hydroxy-5-methyl-cis,cis-muconic semialdehyde + NAD+ + H2O <=> 2-Hydroxy-5-methyl-cis,cis-muconate + NADH + H+ (R05353, EC 1.2.1.85). Catalysed by aminomuconate-semialdehyde/2-hydroxymuconate-6-semialdehyde dehydrogenase: LVC68_00995.
(10) 2-Hydroxy-5-methyl-cis,cis-muconate <=> 2-Oxo-5-methyl-cis-muconate (R05389, EC 5.3.2.6). Catalysed by 4-oxalocrotonate tautomerase: LVC68_01045.
(11) 2-Oxo-5-methyl-cis-muconate <=> 2-Hydroxy-cis-hex-2,4-dienoate. 2-Oxo-5-methyl-cis-muconate <=> 2-Hydroxy-cis-hex-2,4-dienoate + CO2 (R05374, EC 4.1.1.77). Catalysed by 2-oxo-3-hexenedioate decarboxylase: dmpH.
  Alternative to steps 9-11: 2-Hydroxy-5-methyl-cis,cis-muconic semialdehyde <=> 2-Hydroxy-cis-hex-2,4-dienoate. 2-Hydroxy-5-methyl-cis,cis-muconic semialdehyde + H2O <=> Formate + 2-Hydroxy-cis-hex-2,4-dienoate (R05865, EC 3.7.1.9). Catalysed by 2-hydroxymuconate-semialdehyde hydrolase: LVC68_01000.
(12) 2-Hydroxy-cis-hex-2,4-dienoate <=> 4-Hydroxy-2-oxohexanoic acid. 2-Hydroxy-cis-hex-2,4-dienoate + H2O <=> 4-Hydroxy-2-oxohexanoic acid (R05864, EC 4.2.1.132). Catalysed by 2-oxopent-4-enoate/cis-2-oxohex-4-enoate hydratase: dmpE.
(13) 4-Hydroxy-2-oxohexanoic acid <=> Pyruvate + Propanal. Propanal + Pyruvate <=> 4-Hydroxy-2-oxohexanoic acid (R05298, EC 4.1.3.43). Catalysed by 4-hydroxy-2-oxovalerate/4-hydroxy-2-oxohexanoate aldolase: dmpG.
(14) Propanal <=> Propanoyl-CoA. Propanal + NAD+ + CoA <=> Propanoyl-CoA + NADH + H+ (R09097, EC 1.2.1.87). Catalysed by acetaldehyde/propanal dehydrogenase: LVC68_01010.

Reaction sequence 4 (genes listed for only part of it):
(1) GTP <=> Formamidopyrimidine nucleoside triphosphate. GTP + H2O <=> Formamidopyrimidine nucleoside triphosphate (R00428, EC 3.5.4.16). Catalysed by GTP cyclohydrolase IA: LVC68_04250.
(2) Formamidopyrimidine nucleoside triphosphate <=> 2,5-Diaminopyrimidine nucleoside triphosphate. Formamidopyrimidine nucleoside triphosphate + H2O <=> 2,5-Diaminopyrimidine nucleoside triphosphate + Formate (R05046, EC 3.5.4.16). Catalysed by GTP cyclohydrolase IA: LVC68_04250.
(3) 2,5-Diaminopyrimidine nucleoside triphosphate <=> 2,5-Diamino-6-(5'-triphosphoryl-3',4'-trihydroxy-2'-oxopentyl)-amino-4-oxopyrimidine (R05048, EC 3.5.4.16). Catalysed by GTP cyclohydrolase IA: LVC68_04250.
(4) 2,5-Diamino-6-(5'-triphosphoryl-3',4'-trihydroxy-2'-oxopentyl)-amino-4-oxopyrimidine <=> 7,8-Dihydroneopterin 3'-triphosphate. 7,8-Dihydroneopterin 3'-triphosphate + H2O <=> 2,5-Diamino-6-(5'-triphosphoryl-3',4'-trihydroxy-2'-oxopentyl)-amino-4-oxopyrimidine (R04639, EC 3.5.4.16). Catalysed by GTP cyclohydrolase IA: LVC68_04250.
(5) 7,8-Dihydroneopterin 3'-triphosphate <=> Dihydroneopterin phosphate. 7,8-Dihydroneopterin 3'-triphosphate + H2O <=> Dihydroneopterin phosphate + Diphosphate (R04638, EC 3.6.1.67). Catalysed by dihydroneopterin triphosphate diphosphatase: nudB (LVC68_04235).
(6) Dihydroneopterin phosphate <=> 7,8-Dihydroneopterin. Reaction R04621. No gene is listed for this step.
(7) 7,8-Dihydroneopterin <=> 6-(Hydroxymethyl)-7,8-dihydropterin. 7,8-Dihydroneopterin <=> Glycolaldehyde + 6-(Hydroxymethyl)-7,8-dihydropterin (R03504, EC 4.1.2.25). Catalysed by 7,8-dihydroneopterin aldolase/epimerase/oxygenase: LVC68_02490.
(8) 6-(Hydroxymethyl)-7,8-dihydropterin <=> 6-Hydroxymethyl-7,8-dihydropterin diphosphate. ATP + 6-(Hydroxymethyl)-7,8-dihydropterin <=> AMP + 6-Hydroxymethyl-7,8-dihydropterin diphosphate (R03503, EC 2.7.6.3). Catalysed by 2-amino-4-hydroxy-6-hydroxymethyldihydropteridine diphosphokinase: folK (LVC68_12630).
(9) From the product of step 7: 6-(Hydroxymethyl)-7,8-dihydropterin <=> Dihydropteroate. 6-(Hydroxymethyl)-7,8-dihydropterin + 4-Aminobenzoate <=> Dihydropteroate + H2O (R03066, EC 2.5.1.15). Catalysed by dihydropteroate synthase: folP (LVC68_09175); dihydropteroate synthase type 1: sul1 (LVC68_09465), folP (LVC68_09510).
(10) From the product of step 8: 6-Hydroxymethyl-7,8-dihydropterin diphosphate <=> Dihydropteroate. 6-Hydroxymethyl-7,8-dihydropterin diphosphate + 4-Aminobenzoate <=> Diphosphate + Dihydropteroate (R03067, EC 2.5.1.15). Catalysed by dihydropteroate synthase: folP; dihydropteroate synthase type 1: sul1, folP.
(11) Dihydropteroate <=> Dihydrofolate. ATP + Dihydropteroate + L-Glutamate <=> ADP + Orthophosphate + Dihydrofolate (R02237, EC 6.3.2.12, 6.3.2.17). Catalysed by dihydrofolate synthase / folylpolyglutamate synthase: folC (LVC68_09640).
(12) Dihydrofolate <=> Tetrahydrofolate. Tetrahydrofolate + NAD+ <=> Dihydrofolate + NADH + H+ (R00936, EC 1.5.1.3). Catalysed by dihydrofolate reductase: LVC68_10665. Alternatively: Tetrahydrofolate + NADP+ <=> Dihydrofolate + NADPH + H+ (R00939, EC 1.5.1.3). Catalysed by dihydrofolate reductase: LVC68_10665.

Reaction sequence 5:
(1) Acetyl-CoA + Oxaloacetate <=> Citrate. Citrate + CoA <=> Acetyl-CoA + H2O + Oxaloacetate (R00351, EC 2.3.3.1, 2.3.3.5). Catalysed by citrate synthase: LVC68_06250; 2-methylcitrate synthase: prpC (LVC68_12250).
(2) Citrate <=> Isocitrate. Citrate <=> cis-Aconitate + H2O (R01325, EC 4.2.1.3). Catalysed by aconitate hydratase: LVC68_12755; aconitate hydratase 2 / 2-methylisocitrate dehydratase: acnB (LVC68_06300). Then: Isocitrate <=> cis-Aconitate + H2O (R01900, EC 4.2.1.3). Catalysed by aconitate hydratase: LVC68_12755; aconitate hydratase 2 / 2-methylisocitrate dehydratase: acnB. Alternatively: Citrate <=> Isocitrate (R01324, EC 4.2.1.3). Catalysed by aconitate hydratase: LVC68_12755; aconitate hydratase 2 / 2-methylisocitrate dehydratase: acnB.
(3) Isocitrate <=> 2-Oxoglutarate. Isocitrate + NADP+ <=> Oxalosuccinate + NADPH + H+ (R01899, EC 1.1.1.42). Catalysed by isocitrate dehydrogenase: icd (LVC68_10330), LVC68_10340. Then: Oxalosuccinate <=> 2-Oxoglutarate + CO2 (R00268, EC 1.1.1.42). Catalysed by isocitrate dehydrogenase: icd, LVC68_10340. Alternatively: Isocitrate + NADP+ <=> 2-Oxoglutarate + CO2 + NADPH + H+ (R00267, EC 1.1.1.42). Catalysed by isocitrate dehydrogenase: icd, LVC68_10340.
(4) 2-Oxoglutarate + Enzyme N6-(lipoyl)lysine => [Dihydrolipoyllysine-residue succinyltransferase] S-succinyldihydrolipoyllysine. 2-Oxoglutarate + Thiamin diphosphate <=> 3-Carboxy-1-hydroxypropyl-ThPP + CO2 (R00621, EC 1.2.4.2). Catalysed by 2-oxoglutarate dehydrogenase E1 component: LVC68_06940. Then: 3-Carboxy-1-hydroxypropyl-ThPP + Enzyme N6-(lipoyl)lysine <=> [Dihydrolipoyllysine-residue succinyltransferase] S-succinyldihydrolipoyllysine + Thiamin diphosphate (R03316, EC 1.2.4.2). Catalysed by 2-oxoglutarate dehydrogenase E1 component: LVC68_06940. Alternatively: 2-Oxoglutarate + Enzyme N6-(lipoyl)lysine <=> [Dihydrolipoyllysine-residue succinyltransferase] S-succinyldihydrolipoyllysine + CO2 (R01700, EC 1.2.4.2). Catalysed by 2-oxoglutarate dehydrogenase E1 component: LVC68_06940.
(5) [Dihydrolipoyllysine-residue succinyltransferase] S-succinyldihydrolipoyllysine => Succinyl-CoA + Enzyme N6-(dihydrolipoyl)lysine. Succinyl-CoA + Enzyme N6-(dihydrolipoyl)lysine <=> CoA + [Dihydrolipoyllysine-residue succinyltransferase] S-succinyldihydrolipoyllysine (R02570, EC 2.3.1.61). Catalysed by 2-oxoglutarate dehydrogenase E2 component (dihydrolipoamide succinyltransferase): odhB (LVC68_06945).
(6) Enzyme N6-(dihydrolipoyl)lysine <=> Enzyme N6-(lipoyl)lysine. Enzyme N6-(dihydrolipoyl)lysine + NAD+ <=> Enzyme N6-(lipoyl)lysine + NADH + H+ (R07618, EC 1.8.1.4). Catalysed by dihydrolipoyl dehydrogenase: lpdA (LVC68_06950), lpdA (LVC68_07870), LVC68_10110, lpdA (LVC68_14605).
(7) Succinyl-CoA <=> Succinate. ATP + Succinate + CoA <=> ADP + Orthophosphate + Succinyl-CoA (R00405, EC 6.2.1.5). Catalysed by succinyl-CoA synthetase alpha subunit: sucD (LVC68_15650); succinyl-CoA synthetase beta subunit: sucC (LVC68_15645).
(8) Succinate <=> Fumarate. Quinone + Succinate <=> Hydroquinone + Fumarate (R02164, EC 1.3.5.1). Catalysed by succinate dehydrogenase flavoprotein subunit: sdhA (LVC68_06265); succinate dehydrogenase iron-sulfur subunit: LVC68_06260; succinate dehydrogenase cytochrome b subunit: sdhC (LVC68_06275); succinate dehydrogenase membrane anchor subunit: sdhD (LVC68_06270).
(9) Fumarate <=> (S)-Malate. (S)-Malate <=> Fumarate + H2O (R01082, EC 4.2.1.2). Catalysed by fumarate hydratase, class I: LVC68_12960; fumarate hydratase, class II: fumC (LVC68_12955).
(10) (S)-Malate <=> Oxaloacetate. (S)-Malate + NAD+ <=> Oxaloacetate + NADH + H+ (R00342, EC 1.1.1.37). Catalysed by malate dehydrogenase: LVC68_06285.

Reaction sequence 6:
(1) Pyruvate <=> (S)-2-Acetolactate. (S)-2-Acetolactate + CO2 <=> 2 Pyruvate (R00226, EC 2.2.1.6). Catalysed by acetolactate synthase I/II/III large subunit: LVC68_03745, LVC68_07130, LVC68_08620; acetolactate synthase I/III small subunit: ilvN (LVC68_07135).
(2) (S)-2-Acetolactate <=> 3-Hydroxy-3-methyl-2-oxobutanoic acid (R05071, EC 1.1.1.86). Catalysed by ketol-acid reductoisomerase: ilvC (LVC68_07140).
(3) 3-Hydroxy-3-methyl-2-oxobutanoic acid => (R)-2,3-Dihydroxy-3-methylbutanoate. (R)-2,3-Dihydroxy-3-methylbutanoate + NADP+ <=> 3-Hydroxy-3-methyl-2-oxobutanoic acid + NADPH + H+ (R04440, EC 1.1.1.86). Catalysed by ketol-acid reductoisomerase: ilvC.
  Alternative to steps 2-3: (S)-2-Acetolactate => (R)-2,3-Dihydroxy-3-methylbutanoate. (R)-2,3-Dihydroxy-3-methylbutanoate + NADP+ <=> (S)-2-Acetolactate + NADPH + H+ (R04439, EC 1.1.1.86). Catalysed by ketol-acid reductoisomerase: ilvC.
(4) (R)-2,3-Dihydroxy-3-methylbutanoate <=> 3-Methyl-2-oxobutanoic acid. (R)-2,3-Dihydroxy-3-methylbutanoate <=> 3-Methyl-2-oxobutanoic acid + H2O (R04441, EC 4.2.1.9). Catalysed by dihydroxy-acid dehydratase: ilvD (LVC68_10560).
(5) 3-Methyl-2-oxobutanoic acid <=> L-Valine. L-Valine + 2-Oxoglutarate <=> 3-Methyl-2-oxobutanoic acid + L-Glutamate (R01214, EC 2.6.1.42). Catalysed by branched-chain amino acid aminotransferase: LVC68_00855.
(6) New starting compound: 2-Oxobutanoate <=> (S)-2-Aceto-2-hydroxybutanoate. Pyruvate + 2-Oxobutanoate <=> (S)-2-Aceto-2-hydroxybutanoate + CO2 (R08648, EC 2.2.1.6). Catalysed by acetolactate synthase I/II/III large subunit: LVC68_03745, LVC68_07130, LVC68_08620; acetolactate synthase I/III small subunit: ilvN.
(7) (S)-2-Aceto-2-hydroxybutanoate <=> (R)-3-Hydroxy-3-methyl-2-oxopentanoate (R05069, EC 1.1.1.86). Catalysed by ketol-acid reductoisomerase: ilvC.
(8) (R)-3-Hydroxy-3-methyl-2-oxopentanoate => (R)-2,3-Dihydroxy-3-methylpentanoate. (R)-2,3-Dihydroxy-3-methylpentanoate + NADP+ <=> (R)-3-Hydroxy-3-methyl-2-oxopentanoate + NADPH + H+ (R05068, EC 1.1.1.86). Catalysed by ketol-acid reductoisomerase: ilvC.
(9) (R)-2,3-Dihydroxy-3-methylpentanoate <=> (S)-3-Methyl-2-oxopentanoic acid. (R)-2,3-Dihydroxy-3-methylpentanoate <=> (S)-3-Methyl-2-oxopentanoic acid + H2O (R05070, EC 4.2.1.9). Catalysed by dihydroxy-acid dehydratase: ilvD.
(10) (S)-3-Methyl-2-oxopentanoic acid <=> L-Isoleucine. L-Isoleucine + 2-Oxoglutarate <=> (S)-3-Methyl-2-oxopentanoic acid + L-Glutamate (R02199, EC 2.6.1.42). Catalysed by branched-chain amino acid aminotransferase: LVC68_00855.

The pathway described above: Metabolic pathways - Melaminivora jejuensis
KEGG pathway mje01100
Class: Pathway map
